One subsystem of R_intestinalis_L182 (cumbof/muODE), a genome-scale metabolic model of an organism or community that the file does not name: 17 reactions and 9 genes.

- Phosphate + Adenosine ⇌ Ribose 1-phosphate + Adenine in the cytosol. Adenosine:phosphate alpha-D-ribosyltransferase (EC 2.4.2.1), encoded by LR027880_1_1562.
- Phosphate + Deoxyadenosine ⇌ Adenine + deoxyribose-1-phosphate in the cytosol. Deoxyadenosine:orthophosphate ribosyltransferase (EC 2.4.2.1), encoded by LR027880_1_1562.
- Phosphate + Deoxyguanosine ⇌ Guanine + deoxyribose-1-phosphate in the cytosol. Deoxyguanosine:orthophosphate ribosyltransferase (EC 2.4.2.2, 2.4.2.4), encoded by LR027880_1_1562 or LR027880_1_1924.
- Phosphate + Guanosine ⇌ Ribose 1-phosphate + Guanine in the cytosol. guanosine:phosphate alpha-D-ribosyltransferase (EC 2.4.2.1), encoded by LR027880_1_1562.
- Phosphate + Inosine ⇌ Ribose 1-phosphate + HYXN in the cytosol. inosine:phosphate alpha-D-ribosyltransferase (EC 2.4.2.1), encoded by LR027880_1_1562.
- Phosphate + Deoxyinosine ⇌ HYXN + deoxyribose-1-phosphate in the cytosol. Deoxyinosine:orthophosphate ribosyltransferase (EC 2.4.2.2, 2.4.2.4), encoded by LR027880_1_1562 or LR027880_1_1924.
- Phosphate + Deoxyuridine ⇌ Uracil + deoxyribose-1-phosphate in the cytosol. deoxyuridine:orthophosphate 2-deoxy-D-ribosyltransferase (EC 2.4.2.2, 2.4.2.4), encoded by LR027880_1_1562 or LR027880_1_1924.
- Phosphate + Nebularine ⇌ Ribose 1-phosphate + Purine in the cytosol. purine-nucleoside:phosphate ribosyltransferase (EC 2.4.2.1), encoded by LR027880_1_1562.
- NAD + 1,2-Ethanediol ⇌ H+ + NADH + Glycolaldehyde in the cytosol. 1,2-Ethanediol:NAD+ oxidoreductase (EC 1.1.1.77), encoded by LR027880_1_1262 or LR027880_1_2619.
- NAD + 1,2-Propanediol ⇌ H+ + NADH + L-Lactaldehyde in the cytosol. Propane-1,2-diol:NAD+ oxidoreductase (EC 1.1.1.77), encoded by LR027880_1_1262 or LR027880_1_2619.
- L-Fuculose1-phosphate ⇌ Glycerone-phosphate + L-Lactaldehyde in the cytosol. L-Fuculose-1-phosphate lactaldehyde-lyase (EC 4.1.2.17), encoded by LR027880_1_3561.
- NAD + (2S)-propane-1,2-diol ⇌ H+ + NADH + L-Lactaldehyde in the cytosol. (S)-Propane-1,2-diol:NAD+ oxidoreductase (EC 1.1.1.77), encoded by LR027880_1_1262 or LR027880_1_2619.
- Phosphate + N-Ribosylnicotinamide → H+ + Ribose 1-phosphate + Nicotinamide in the cytosol. N-Ribosylnicotinamide:orthophosphate ribosyltransferase (EC 2.4.2.1), encoded by LR027880_1_1562.
- Phosphate + Nicotinate D-ribonucleoside → H+ + Ribose 1-phosphate + Niacin in the cytosol. Nicotinate D-ribonucleoside:orthophosphate ribosyltransferase (EC 2.4.2.1), encoded by LR027880_1_1562.
- Phosphate + Xanthosine → Ribose 1-phosphate + XAN in the cytosol. Xanthosine:orthophosphate ribosyltransferase (EC 2.4.2.1), encoded by LR027880_1_1562.
- NAD + (R)-1,2-Propanediol ⇌ H+ + NADH + D-Lactaldehyde in the cytosol. (R)-Propane-1,2-diol:NAD+ oxidoreductase (EC 1.1.1.77), encoded by LR027880_1_1262 or LR027880_1_2619.
- Ribose 1,5-bisphosphate ⇌ 2 H+ + D-Ribulose 1,5-bisphosphate in the cytosol. ribose 1,5-bisphosphate isomerase (EC 5.3.1.29), encoded by LR027880_1_1915 or LR027880_1_1916 or LR027880_1_2066 or LR027880_1_2917.

Subsystem: PWY-8440